One subsystem of GCA_000012845.1 (dienerlab/2026_strain_course), a genome-scale metabolic model of an organism or community that the file does not name: 3 reactions and 1 gene.

1. rxn04674, EC 2.1.1.163
   S-Adenosyl-L-methionine + Demethylphylloquinone -> H+ + S-Adenosyl-homocysteine + Vitamin K1  (cytosol)
   Genes: CP000140_1_2016

2. S-adenosylmethione:2-demthylmenaquinole methyltransferase (menaquinone 8), EC 2.1.1.163
   S-Adenosyl-L-methionine + 2-Demethylmenaquinol 8 -> H+ + S-Adenosyl-homocysteine + Menaquinol 8  (cytosol)
   Genes: CP000140_1_2016

3. RXN-9220, EC 2.1.1.163
   S-Adenosyl-L-methionine + 2-[(2E,6E,10E,14E,18E)-3,7,11,15,19,23-hexamethyltetracosa-2,6,10,14,18,22-hexaen-1-yl]naphthalene-1,4-diol -> H+ + S-Adenosyl-homocysteine + Menaquinol6  (cytosol)
   Genes: CP000140_1_2016

Subsystem: menaquinol-6 biosynthesis